AGORA2 Acinetobacter sp ATCC 27244, a genome-scale metabolic model of Acinetobacter sp ATCC 27244: subsystems with one or two reactions

1. Salicylate hydroxylase (EC 1.14.13.1)
   1-Hydroxy-2-naphthoate + 2 proton + Nicotinamide adenine dinucleotide - reduced + O2 => 1,2-Naphthalenediol + Carbon dioxide + Water + Nicotinamide adenine dinucleotide  (cytosol)
   Genes: HMPREF0023_RS05180
2. salicylate,NADH:oxygen oxidoreductase (1-hydroxylating, decarboxylating), EC 1.14.13.1
   proton + Nicotinamide adenine dinucleotide - reduced + O2 + Salicylic acid, o-Hydroxybenzoic acid => Catechol + Carbon dioxide + Water + Nicotinamide adenine dinucleotide  (cytosol)
   Genes: HMPREF0023_RS05180
Subsystem: Polycyclic aromatic hydrocarbon degradation

1. 3-Hydroxypropionyl-CoA hydro-lyase
   3-hydroxypropanoyl-CoA(4-) <=> Water + acryloyl-CoA(4-)  (cytosol)
   Genes: HMPREF0023_RS00150 or HMPREF0023_RS12555 or HMPREF0023_RS08090 or HMPREF0023_RS04790 or HMPREF0023_RS14575 or HMPREF0023_RS11495
Subsystem: Carbon fixation pathways in prokaryotes

1. 4-Nitrophenyl phosphate phosphohydrolase, EC 3.1.3.1, 3.1.3.2, 3.1.3.41
   4-nitrophenyl phosphate(2-) + Water => proton + hydrogenphosphate + 4-Hydroxynitrobenzene, p-Nitrophenol  (cytosol)
   Genes: HMPREF0023_RS09290 or HMPREF0023_RS09300 or HMPREF0023_RS15335 or HMPREF0023_RS14060 or HMPREF0023_RS09305
Subsystem: Aminobenzoate degradation

1. arabinose-5-phosphate isomerase, EC 5.3.1.13
   D-ribulose 5-phosphate(2-) <=> D-Arabinose 5-phosphate  (cytosol)
   Genes: HMPREF0023_RS10280
2. UDPglucoseNAD+ oxidoreductase, EC 1.1.1.22
   Water + 2 Nicotinamide adenine dinucleotide + UDPglucose <=> 3 proton + 2 Nicotinamide adenine dinucleotide - reduced + UDP-D-glucuronate  (cytosol)
   Genes: HMPREF0023_RS03830
Subsystem: Pentose and glucuronate interconversions

1. Glucose-1-Phosphate Thymidylyltransferase, EC 2.7.7.24
   dTTP + D-Glucose 1-phosphate + proton => dTDP-glucose(2-) + Diphosphate  (cytosol)
   Genes: HMPREF0023_RS04155
2. DTDPglucose 4, 6-Dehydratase, EC 4.2.1.46
   dTDP-glucose(2-) => dTDP-4-dehydro-6-deoxy-alpha-D-glucose(2-) + Water  (cytosol)
Subsystem: Nucleotide sugar metabolism

1. UTP-Glucose-1-Phosphate Uridylyltransferase, EC 2.7.7.9
   D-Glucose 1-phosphate + proton + UTP <=> Diphosphate + UDPglucose  (cytosol)
   Genes: HMPREF0023_RS14735
2. UDPglucose 4-Epimerase, EC 5.1.3.2
   UDPglucose <=> UDP-D-galactose(2-)  (cytosol)
   Genes: HMPREF0023_RS05935 or HMPREF0023_RS08445 or HMPREF0023_RS14755
Subsystem: Galactose metabolism

1. glutamyl-tRNA reductase, EC 1.2.1.70
   L-Glutamyl-tRNA(Glu) + proton + Nicotinamide adenine dinucleotide phosphate - reduced => L-Glutamate 1-semialdehyde + Nicotinamide adenine dinucleotide phosphate + tRNA (Glu)  (cytosol)
   Genes: HMPREF0023_RS15035
2. Glutamyl-tRNA synthetase, EC 6.1.1.17
   ATP + L-glutamate + tRNA (Glu) => AMP + L-Glutamyl-tRNA(Glu) + Diphosphate  (cytosol)
   Genes: HMPREF0023_RS02700
Subsystem: tRNA Charging

1. Carboxylic Acid Dissociation, EC 4.2.1.1
   Carbon dioxide + Water <=> proton + Bicarbonate  (cytosol)
   Genes: HMPREF0023_RS00570
Subsystem: Miscellaneous

1. Inorganic Diphosphatase, EC 3.6.1.1
   Water + Diphosphate => proton + 2 hydrogenphosphate  (cytosol)
   Genes: HMPREF0023_RS14115
Subsystem: Oxidative phosphorylation

1. NADPH protein-disulfide oxidoreductase
   Nicotinamide adenine dinucleotide phosphate + Protein dithiol <=> proton + Nicotinamide adenine dinucleotide phosphate - reduced + Protein disulfide  (cytosol)
   Genes: HMPREF0023_RS11000
2. Peptide-methionine thioredoxin-disulfide S-oxidoreductase
   Water + Peptide-L-methionine + Oxidized thioredoxin <=> Peptide-L-methionine (R)-S-oxide + Reduced thioredoxin  (cytosol)
   Genes: HMPREF0023_RS04380
Subsystem: Others

1. alpha,alpha-trehalose-phosphate synthase (UDP-forming), EC 2.4.1.15
   D-Glucose 6-phosphate + UDPglucose => proton + alpha,alpha-Trehalose 6-phosphate + UDP  (cytosol)
   Genes: HMPREF0023_RS07600
2. trehalose-phosphatase, EC 3.1.3.12
   Water + alpha,alpha-Trehalose 6-phosphate => hydrogenphosphate + Trehalose  (cytosol)
   Genes: HMPREF0023_RS07605
Subsystem: Starch and sucrose metabolism